One subsystem of AGORA2 Ruminococcus nov ERR2230055, a genome-scale metabolic model of Ruminococcus nov ERR2230055, version 2.01: 9 reactions and 13 genes.

1. D-Fructose 1-Phosphate D-Glyceraldehyde-3-Phosphate-Lyase, EC 4.1.2.13
   D-Fructose 1-phosphate <=> Dihydroxyacetone phosphate + D-Glyceraldehyde  (cytosol)
   Genes: ERR2230055.contigs.RAST.CDS.986

2. Mannose-1-Phosphate Guanylyltransferase (GDP), EC 2.7.7.22
   GDP + proton + D-Mannose 1-phosphate => GDP-alpha-D-mannose(2-) + hydrogenphosphate  (cytosol)
   Genes: ERR2230055.contigs.RAST.CDS.898

3. GDP-D-Mannose Dehydratase, EC 4.2.1.47
   GDP-alpha-D-mannose(2-) => GDP-4-dehydro-6-deoxy-alpha-D-mannose(2-) + Water  (cytosol)
   Genes: ERR2230055.contigs.RAST.CDS.896

4. GDP-L-Fucose Synthase, EC 1.1.1.271
   GDP-4-dehydro-6-deoxy-alpha-D-mannose(2-) + proton + Nicotinamide adenine dinucleotide phosphate - reduced => GDP-L-fucose(2-) + Nicotinamide adenine dinucleotide phosphate  (cytosol)
   Genes: ERR2230055.contigs.RAST.CDS.897

5. Alpha-galactosidase (EC 3.2.1.22)
   Water + mannotriose (beta-1,4) <=> D-Galactose + Melibiose  (cytosol)
   Genes: ERR2230055.contigs.RAST.CDS.2912 or ERR2230055.contigs.RAST.CDS.2603 or ERR2230055.contigs.RAST.CDS.1880

6. Phosphomannomutase, EC 5.4.2.8
   D-Mannose 1-phosphate <=> D-Mannose 6-phosphate  (cytosol)
   Genes: ERR2230055.contigs.RAST.CDS.2877

7. Mannose-6-Phosphate Isomerase, EC 5.3.1.8
   D-Mannose 6-phosphate <=> D-Fructose 6-phosphate  (cytosol)
   Genes: ERR2230055.contigs.RAST.CDS.2948

8. xylose isomerase, EC 5.3.1.5
   D-glucose <=> D-Fructose  (cytosol)
   Genes: ERR2230055.contigs.RAST.CDS.75 or ERR2230055.contigs.RAST.CDS.1507

9. Hexokinase (D-Fructose:ATP), EC 2.7.1.1, 2.7.1.4
   ATP + D-Fructose => ADP + D-Fructose 6-phosphate + proton  (cytosol)
   Genes: ERR2230055.contigs.RAST.CDS.3135 or ERR2230055.contigs.RAST.CDS.4

Genes: ERR2230055.contigs.RAST.CDS.986, ERR2230055.contigs.RAST.CDS.897, ERR2230055.contigs.RAST.CDS.896, ERR2230055.contigs.RAST.CDS.3135, ERR2230055.contigs.RAST.CDS.4, ERR2230055.contigs.RAST.CDS.898, ERR2230055.contigs.RAST.CDS.2948, ERR2230055.contigs.RAST.CDS.2912, ERR2230055.contigs.RAST.CDS.2603, ERR2230055.contigs.RAST.CDS.1880, ERR2230055.contigs.RAST.CDS.2877, ERR2230055.contigs.RAST.CDS.75, ERR2230055.contigs.RAST.CDS.1507

Subsystem: Fructose and mannose metabolism